Lactobacillus plantarum strain P31 (Tjmoutinho/Lactobacillus): Glycine, serine and threonine metabolism
Organism: Lactiplantibacillus plantarum
21 reactions and 29 genes.
The model file names no subsystems; reactions are grouped by the subsystem or pathway that their identifiers have in BiGG, VMH, KEGG or MetaCyc, so a group may be only a fragment of its pathway.

- ATP + L-Aspartate <=> ADP + 4-Phospho-L-aspartate in the cytosol. ATP:L-aspartate 4-phosphotransferase (EC 2.7.2.4), encoded by (1590_._328_._peg_._1643 or 1590_._328_._peg_._2248) or 1590_._328_._peg_._2789.
- NADPH + H+ + 4-Phospho-L-aspartate => NADP + Phosphate + L-Aspartate4-semialdehyde in the cytosol. L-Aspartate-4-semialdehyde:NADP+ oxidoreductase (phosphorylating) (EC 1.2.1.11), encoded by 1590_._328_._peg_._2891 or 1590_._328_._peg_._2891.
- NAD + L-Homoserine <=> NADH + H+ + L-Aspartate4-semialdehyde in the cytosol. L-Homoserine:NAD+ oxidoreductase (EC 1.1.1.3), encoded by (1590_._328_._peg_._2864 or 1590_._328_._peg_._2900) or (1590_._328_._peg_._2864 or 1590_._328_._peg_._2900).
- NADP + L-Homoserine <=> NADPH + H+ + L-Aspartate4-semialdehyde in the cytosol. L-Homoserine:NADP+ oxidoreductase (EC 1.1.1.3), encoded by (1590_._328_._peg_._2864 or 1590_._328_._peg_._2900) or (1590_._328_._peg_._2864 or 1590_._328_._peg_._2900).
- ATP + Glycerate <=> ADP + H+ + 3-Phosphoglycerate in the cytosol. ATP:(R)-glycerate 3-phosphotransferase (EC 2.7.1.31), encoded by 1590_._328_._peg_._2050.
- NAD + 3-Phosphoglycerate <=> NADH + H+ + 3-Phosphonooxypyruvate in the cytosol. 3-Phospho-D-glycerate:NAD+ 2-oxidoreductase (EC 1.1.1.95), encoded by 1590_._328_._peg_._2729 or 1590_._328_._peg_._3164.
- 2-Oxoglutarate + phosphoserine <=> L-Glutamate + 3-Phosphonooxypyruvate in the cytosol. 3-Phosphoserine:2-oxoglutarate aminotransferase (EC 2.6.1.52), encoded by 1590_._328_._peg_._3163.
- NADP + Glycerate <=> NADPH + H+ + Hydroxypyruvate in the cytosol. D-Glycerate:NADP+ 2-oxidoreductase (EC 1.1.1.79, 1.1.1.81), encoded by 1590_._328_._peg_._2229 or 1590_._328_._peg_._2229.
- NAD + Glycerate <=> NADH + H+ + Hydroxypyruvate in the cytosol. D-Glycerate:NAD+ 2-oxidoreductase (EC 1.1.1.26, 1.1.1.29, 1.1.1.81), encoded by 1590_._328_._peg_._2229 or 1590_._328_._peg_._2229 or 1590_._328_._peg_._2229.
- ATP + L-Homoserine <=> ADP + H+ + O-Phospho-L-homoserine in the cytosol. ATP:L-homoserine O-phosphotransferase (EC 2.7.1.39), encoded by 1590_._328_._peg_._2899.
- H2O + O-Phospho-L-homoserine => Phosphate + L-Threonine in the cytosol. O-phospho-L-homoserine phosphate-lyase (adding water;L-threonine-forming) (EC 4.2.3.1, 4.2.99.2), encoded by 1590_._328_._peg_._2757.
- Glycine + L-Arginine <=> Ornithine + Glycocyamine in the cytosol. L-Arginine:glycine amidinotransferase (EC 2.1.4.1), encoded by 1590_._328_._peg_._235 or 1590_._328_._peg_._297.
- NADP + Choline <=> NADPH + H+ + Betaine aldehyde in the cytosol. rxn12191 (EC 1.1.1.-, 1.1.1.1), encoded by 1590_._328_._peg_._1200 or 1590_._328_._peg_._193 or 1590_._328_._peg_._2482 or 1590_._328_._peg_._2636 or 1590_._328_._peg_._643.
- NAD + Choline <=> NADH + H+ + Betaine aldehyde in the cytosol. choline dehydrogenase (EC 1.1.1.1), encoded by 1590_._328_._peg_._1200 or 1590_._328_._peg_._193 or 1590_._328_._peg_._2482 or 1590_._328_._peg_._2636 or 1590_._328_._peg_._643.
- H2O + Cystathionine => NH3 + L-Cysteine + 2-Oxobutyrate in the cytosol. L-cystathionine cysteine-lyase (deaminating; 2-oxobutanoate-forming) (EC 4.4.1.1), encoded by 1590_._328_._peg_._2129.
- L-Serine + H+ + H2S <=> H2O + L-Cysteine in the cytosol. L-serine hydro-lyase (adding hydrogen sulfide, L-cysteine-forming) (EC 4.2.1.22), encoded by 1590_._328_._peg_._2130.
- D-Serine => NH3 + Pyruvate in the cytosol. D-serine ammonia-lyase (EC 4.3.1.18), encoded by 1590_._328_._peg_._2741.
- L-Serine => NH3 + Pyruvate in the cytosol. L-serine ammonia-lyase (EC 4.2.1.13, 4.3.1.17, 4.3.1.19), encoded by 1590_._328_._peg_._1907 and 1590_._328_._peg_._1908.
- H2O + Glycine + 5-10-Methylenetetrahydrofolate <=> L-Serine + Tetrahydrofolate in the cytosol. 5,10-Methylenetetrahydrofolate:glycine hydroxymethyltransferase (EC 2.1.2.1), encoded by 1590_._328_._peg_._1586.
- L-Serine + Indoleglycerol phosphate => H2O + L-Tryptophan + Glyceraldehyde3-phosphate in the cytosol. L-serine hydro-lyase [adding 1-C-(indol-3-yl)glycerol 3-phosphate; L-tryptophan and glyceraldehyde-3-phosphate-forming] (EC 4.2.1.20), encoded by 1590_._328_._peg_._638 and 1590_._328_._peg_._639.
- Tetrahydrofolate + S-Aminomethyldihydrolipoylprotein => NH3 + 5-10-Methylenetetrahydrofolate + Dihydrolipolprotein in the cytosol. S-aminomethyldihydrolipoylprotein:(6S)-tetrahydrofolate aminomethyltransferase (ammonia-forming) (EC 2.1.2.10), encoded by 1590_._328_._peg_._3046.